One subsystem of SRR9222196.asm1 (Gibbons-Lab/2021_microbiome_course_data), a genome-scale metabolic model of an organism or community that the file does not name: 108 reactions and 77 genes.
The model file names no subsystems; reactions are grouped by the subsystem or pathway that their identifiers have in BiGG, VMH, KEGG or MetaCyc, so a group may be only a fragment of its pathway.

- AMP + ATP ⇌ 2 ADP in the cytosol. Adenylate kinase (EC 2.7.4.3), encoded by k141_47_23. Rhea 12973, 12974; KEGG R00127; MetaNetX MNXR95450.
- AMP + GTP ⇌ ADP + GDP in the cytosol. Adentylate kinase (GTP) (EC 2.7.4.10, 2.7.4.4), encoded by k141_47_23 or k141_47_423. Rhea 29863, 29864; MetaNetX MNXR95452.
- ATP → CAMP + Diphosphate in the cytosol. Adenylate cyclase (EC 4.6.1.1), encoded by k141_13_20. Rhea 15389, 15390; KEGG R00089; MetaNetX MNXR95444.
- CAMP + H2O → AMP + H+ in the cytosol. 3',5'-cyclic-nucleotide phosphodiesterase (EC 3.1.4.17, 3.1.4.53), encoded by k141_28_50 or k141_47_362. Rhea 25277, 25278; KEGG R00191; MetaNetX MNXR95886.
- ADPribose + H2O → AMP + 2 H+ + Alpha-D-Ribose 5-phosphate in the cytosol. ADPribose diphosphatase (EC 3.6.1.13), encoded by k141_47_332. MetaNetX MNXR95480.
- 2 ATP + H+ → P1,P4-Bis(5'-adenosyl) tetraphosphate + Diphosphate in the cytosol. Ap4A synthetase (EC 2.7.7), encoded by k141_29_1 or k141_29_196. Rhea 34935, 34936; MetaNetX MNXR95858.
- P1,P4-Bis(5'-adenosyl) tetraphosphate + H2O → 2 ADP + 2 H+ in the cytosol. Ap4A hydrolase (EC 3.6.1.41), no gene assigned. Rhea 24252, 24253; KEGG R00125; MetaNetX MNXR95856.
- ATP + H2O + H+ → ITP + Ammonium in the cytosol. ATP amine hydrolysis (spontaneous) (EC 3.5.4.17, 3.5.4.18), spontaneous (no gene). Rhea 13037, 13038; KEGG R00088; MetaNetX MNXR96130.
- AMP + ITP ⇌ ADP + IDP in the cytosol. Adentylate kinase (ITP), encoded by k141_47_23. Rhea 29867, 29868; MetaNetX MNXR95453.
- H2O + ITP → H+ + IDP + Phosphate in the cytosol. Nucleoside-triphosphatase (ITP) (EC 3.6.1.5), encoded by k141_13_90 or k141_47_435. Rhea 28330, 28331; KEGG R00719; MetaNetX MNXR100892.
- H2O + ITP → H+ + IMP + Diphosphate in the cytosol. Nucleoside triphosphate pyrophosphorylase (itp) (EC 3.6.1.-, 3.6.1.8, 3.6.1.9), encoded by k141_29_15 or k141_29_182 or k141_44_7. Rhea 29399, 29400; KEGG R00720; MetaNetX MNXR102056.
- H2O + IMP → Inosine + Phosphate in the cytosol. 5'-nucleotidase (IMP) (EC 3.1.3.5, 3.1.3.99), encoded by k141_16_75. Rhea 27718, 27719; KEGG R01126; MetaNetX MNXR102030.
- Inosine + Phosphate ⇌ Hypoxanthine + Alpha-D-Ribose 1-phosphate in the cytosol. Purine-nucleoside phosphorylase (Inosine) (EC 2.4.2.1, 2.4.2.15), encoded by k141_47_502. Rhea 27646, 27647; KEGG R01863; MetaNetX MNXR103347.
- Hypoxanthine + 5-Phospho-alpha-D-ribose 1-diphosphate → IMP + Diphosphate in the cytosol. Hypoxanthine phosphoribosyltransferase (Hypoxanthine) (EC 2.4.2.8), encoded by k141_29_10 or k141_29_187. Rhea 17973, 17974; KEGG R01132; MetaNetX MNXR100752.
- Deoxyinosine + Phosphate ⇌ 2-Deoxy-D-ribose 1-phosphate + Hypoxanthine in the cytosol. Purine-nucleoside phosphorylase (Deoxyinosine) (EC 2.4.2.1, 2.4.2.4), encoded by k141_47_502. Rhea 27750, 27751; KEGG R02748; MetaNetX MNXR103348.
- Deoxyuridine + Phosphate ⇌ 2-Deoxy-D-ribose 1-phosphate + Uracil in the cytosol. Deoxyuridine phosphorylase (EC 2.4.2.1, 2.4.2.2, 2.4.2.3, 2.4.2.4), encoded by k141_47_502. Rhea 22824, 22825; KEGG R02484; MetaNetX MNXR97818.
- Deoxyadenosine + Phosphate ⇌ 2-Deoxy-D-ribose 1-phosphate + Adenine in the cytosol. Purine-nucleoside phosphorylase (Deoxyadenosine) (EC 2.4.2.1), encoded by k141_47_502. Rhea 27742, 27743; KEGG R02557; MetaNetX MNXR103344.
- Deoxyguanosine + Phosphate ⇌ 2-Deoxy-D-ribose 1-phosphate + Guanine in the cytosol. Purine-nucleoside phosphorylase (Deoxyguanosine) (EC 2.4.2.1, 2.4.2.4), encoded by k141_47_502. Rhea 27738, 27739; KEGG R01969; MetaNetX MNXR103346.
- Phosphate + Thymidine ⇌ 2-Deoxy-D-ribose 1-phosphate + Thymine in the cytosol. Thymidine phosphorylase (EC 2.4.2.2, 2.4.2.4), encoded by k141_47_502. Rhea 16037, 16038; KEGG R01570; MetaNetX MNXR104887.
- Guanine + H2O + H+ → Ammonium + Xanthine in the cytosol. Guanine deaminase (EC 3.5.4.3), encoded by k141_47_506. Rhea 14665, 14666; KEGG R01676; MetaNetX MNXR100464.
- Phosphate + Xanthosine ⇌ Alpha-D-Ribose 1-phosphate + Xanthine in the cytosol. Purine-nucleoside phosphorylase (Xanthosine) (EC 2.4.2.-, 2.4.2.1), encoded by k141_47_502. Rhea 27638, 27639; KEGG R02297; MetaNetX MNXR103349.
- Adenosine + Phosphate ⇌ Adenine + Alpha-D-Ribose 1-phosphate in the cytosol. Purine-nucleoside phosphorylase (Adenosine) (EC 2.4.2.1), encoded by k141_16_2 or k141_47_502. Rhea 27642, 27643; KEGG R01561; MetaNetX MNXR103343.
- Adenine + H2O + H+ → Hypoxanthine + Ammonium in the cytosol. Adenine deaminase (EC 3.5.4.2), encoded by k141_29_156 or k141_29_41. Rhea 23688, 23689; KEGG R01244; MetaNetX MNXR95443.
- Adenine + 5-Phospho-alpha-D-ribose 1-diphosphate → AMP + Diphosphate in the cytosol. Adenine phosphoribosyltransferase (EC 2.4.2.7, 2.4.2.8), encoded by k141_16_9 or k141_29_187 or k141_30_47. Rhea 16609, 16610; KEGG R00190; MetaNetX MNXR95482.
- Guanosine + Phosphate ⇌ Guanine + Alpha-D-Ribose 1-phosphate in the cytosol. Purine-nucleoside phosphorylase (Guanosine) (EC 2.4.2.1, 2.4.2.15), encoded by k141_47_502. Rhea 13233, 13234; KEGG R02147; MetaNetX MNXR103345.
- Guanine + 5-Phospho-alpha-D-ribose 1-diphosphate → GMP + Diphosphate in the cytosol. Guanine phosphoribosyltransferase (EC 2.4.2.22, 2.4.2.7, 2.4.2.8), encoded by k141_29_10 or k141_29_187 or k141_30_47. Rhea 25424, 25425; KEGG R01229; MetaNetX MNXR100409.
- ATP + GMP ⇌ ADP + GDP in the cytosol. Guanylate kinase (GMP:ATP) (EC 2.7.4.8), encoded by k141_47_423. Rhea 20780, 20781; KEGG R00332; MetaNetX MNXR100144.
- GMP + H2O → Guanosine + Phosphate in the cytosol. 5'-nucleotidase (GMP) (EC 3.1.3.5), encoded by k141_16_75 or k141_44_14. Rhea 27714, 27715; KEGG R01227; MetaNetX MNXR100381.
- Phosphate + Uridine ⇌ Alpha-D-Ribose 1-phosphate + Uracil in the cytosol. Pyrimidine-nucleoside phosphorylase (uracil) (EC 2.4.2.2, 2.4.2.3), encoded by k141_12_63. Rhea 24388, 24389; KEGG R01876; MetaNetX MNXR103377.
- 5-Phospho-alpha-D-ribose 1-diphosphate + Uracil → Diphosphate + UMP in the cytosol. Uracil phosphoribosyltransferase (EC 2.4.2.9), encoded by k141_12_61 or k141_16_24. Rhea 13017, 13018; KEGG R00966; MetaNetX MNXR105142.
- H2O + UMP → Phosphate + Uridine in the cytosol. 5'-nucleotidase (UMP) (EC 3.1.3.5), encoded by k141_16_75 or k141_44_14. Rhea 29359, 29360; KEGG R00963; MetaNetX MNXR102032.
- ATP + Uridine → ADP + H+ + UMP in the cytosol. Uridine kinase  ATPUridine (EC 2.7.1.213, 2.7.1.48), encoded by k141_10_10. Rhea 16825, 16826; KEGG R00964; MetaNetX MNXR105162.
- ATP + UMP ⇌ ADP + UDP in the cytosol. UMP kinase (EC 2.7.4.14, 2.7.4.22, 2.7.4.4), encoded by k141_28_117 or k141_47_393 or k141_47_482 or (k141_47_393 and k141_47_482). Rhea 24400, 24401; KEGG R00158; MetaNetX MNXR105118.
- GTP + Uridine → GDP + H+ + UMP in the cytosol. Uridine kinase (GTP:Uridine) (EC 2.7.1.48), encoded by k141_10_10. Rhea 27650, 27651; KEGG R00968; MetaNetX MNXR105163.
- 5-Phospho-alpha-D-ribose 1-diphosphate + Xanthine → Diphosphate + Xanthosine 5'-phosphate in the cytosol. Xanthine phosphoribosyltransferase (EC 2.4.2.22, 2.4.2.8), encoded by k141_13_83 or k141_29_10 or k141_29_187. Rhea 10800, 10801; KEGG R02142; MetaNetX MNXR105243.
- H2O + Xanthosine 5'-phosphate → Phosphate + Xanthosine in the cytosol. 5'-nucleotidase (XMP) (EC 3.1.3.5), encoded by k141_16_75. Rhea 28530, 28531; KEGG R02719; MetaNetX MNXR102029.
- Cytosine + H2O + H+ → Ammonium + Uracil in the cytosol. Cytosine deaminase (EC 3.5.4.1), encoded by k141_23_19 or k141_37_218 or k141_37_285. Rhea 20605, 20606; KEGG R00974; MetaNetX MNXR96927.
- ATP + CMP ⇌ ADP + CDP in the cytosol. Cytidylate kinase (CMP) (EC 2.7.4.14, 2.7.4.25), encoded by k141_28_117 or k141_47_482. Rhea 11600, 11601; KEGG R00512; MetaNetX MNXR97047.
- CDP + H2O → CMP + H+ + Phosphate in the cytosol. CDP phosphohydrolase (EC 3.6.1.5, 3.6.1.6), encoded by k141_47_560. KEGG R00514; MetaNetX MNXR96559.
- ATP + CDP ⇌ ADP + CTP in the cytosol. Nucleoside-diphosphate kinase (ATP:CDP) (EC 2.7.4.6), encoded by k141_47_23 or k141_47_555. Rhea 25237, 25238; KEGG R00570; MetaNetX MNXR101936.
- CTP + H2O → CDP + H+ + Phosphate in the cytosol. Nucleoside-triphosphatase (CTP) (EC 3.6.1.15, 3.6.1.5), encoded by k141_13_90 or k141_44_14 or k141_44_7 or k141_47_435. Rhea 29387, 29388; KEGG R00569; MetaNetX MNXR102045.
- CDP + H+ + Phosphoenolpyruvate → CTP + Pyruvate in the cytosol. Pyruvate kinase(4) (EC 2.7.1.40), encoded by k141_47_232. KEGG R00572; MetaNetX MNXR103373.
- CTP + H2O → CMP + H+ + Diphosphate in the cytosol. Nucleoside triphosphate pyrophosphorylase (ctp) (EC 3.6.1.65, 3.6.1.8, 3.6.1.9), encoded by k141_29_15 or k141_29_182 or k141_37_145 or k141_37_358. Rhea 27762, 27763; KEGG R00515; MetaNetX MNXR102053.
- CTP + Reduced thioredoxin → DCTP + H2O + Oxidized thioredoxin in the cytosol. Ribonucleoside triphosphate reductase  CTP (EC 1.17.4.2), encoded by k141_15_41 or k141_29_109 or k141_29_88 or k141_42_89 or (k141_42_89 and k141_42_90). KEGG R02022; MetaNetX MNXR104076.
- DCTP + H2O + H+ → DUTP + Ammonium in the cytosol. DCTP deaminase (EC 3.5.4.13), encoded by k141_16_25. Rhea 22680, 22681; KEGG R02325; MetaNetX MNXR97201.
- DUTP + H2O → DUMP + H+ + Diphosphate in the cytosol. DUTP diphosphatase (EC 3.6.1.-, 3.6.1.23, 3.6.1.9), encoded by k141_29_15 or k141_29_182 or k141_47_539. Rhea 10248, 10249; KEGG R02100; MetaNetX MNXR97822.
- DUMP + 5,10-Methylenetetrahydrofolate → 7,8-Dihydrofolate + DTMP in the cytosol. Thymidylate synthase (EC 2.1.1.45), encoded by k141_13_132. Rhea 12104, 12105; KEGG R02101; MetaNetX MNXR104889.
- ATP + DTMP ⇌ ADP + DTDP in the cytosol. DTMP kinase (EC 2.7.4.12, 2.7.4.13, 2.7.4.9), encoded by k141_18_34. Rhea 13517, 13518; KEGG R02094; MetaNetX MNXR97804.
- ATP + DTDP ⇌ ADP + DTTP in the cytosol. Nucleoside-diphosphate kinase (ATP:dTDP) (EC 2.7.4.6), encoded by k141_47_23 or k141_47_555. Rhea 27682, 27683; KEGG R02093; MetaNetX MNXR101937.
- DTTP + H2O → DTMP + H+ + Diphosphate in the cytosol. Nucleoside triphosphate pyrophosphorylase (dttp) (EC 3.6.1.19, 3.6.1.9), encoded by k141_13_7 or k141_29_15 or k141_29_182. Rhea 28534, 28535; KEGG R11323; MetaNetX MNXR97809.
- ATP + DUMP ⇌ ADP + DUDP in the cytosol. Uridylate kinase (dUMP) (EC 2.7.4.13, 2.7.4.4, 2.7.4.9), encoded by k141_18_34 or k141_47_393 or k141_47_482. Rhea 30655, 30656; KEGG R02098; MetaNetX MNXR105160.
- ATP + DUDP ⇌ ADP + DUTP in the cytosol. Nucleoside-diphosphate kinase (ATP:dUDP) (EC 2.7.4.6), encoded by k141_47_23 or k141_47_555. Rhea 28582, 28583; KEGG R02331; MetaNetX MNXR101938.
- ATP + DCDP ⇌ ADP + DCTP in the cytosol. Nucleoside-diphosphate kinase (ATP:dCDP) (EC 2.7.4.6), encoded by k141_47_23 or k141_47_555. Rhea 27678, 27679; KEGG R02326; MetaNetX MNXR101939.
- DCTP + H2O → DCMP + H+ + Diphosphate in the cytosol. Nucleoside triphosphate pyrophosphorylase (dctp) (EC 3.6.1.12, 3.6.1.65, 3.6.1.9), encoded by k141_29_15 or k141_29_182 or k141_37_145 or k141_37_358. Rhea 22636, 22637; KEGG R01668; MetaNetX MNXR97203.
- ATP + DCMP ⇌ ADP + DCDP in the cytosol. Cytidylate kinase (dCMP) (EC 2.7.4.13, 2.7.4.14, 2.7.4.25), encoded by k141_47_482. Rhea 25094, 25095; KEGG R01665; MetaNetX MNXR97053.
- CTP + Flavodoxin (reduced) - obsolete → DCTP + Flavodoxin (oxidized) - obsolete + H2O in the cytosol. Ribonucleoside-triphosphate reductase (CTP) (flavodoxin), encoded by k141_42_89 or (k141_42_89 and k141_42_90). MetaNetX MNXR104077.
- CDP + Reduced thioredoxin → DCDP + H2O + Oxidized thioredoxin in the cytosol. Ribonucleoside-diphosphate reductase (CDP) (EC 1.17.4.1), encoded by k141_15_41 or k141_29_109 or k141_29_88. KEGG R02024; MetaNetX MNXR104064.
- Deoxycytidine + H2O + H+ → Deoxyuridine + Ammonium in the cytosol. Deoxycytidine deaminase (EC 3.5.4.5), encoded by k141_16_25 or k141_30_61. Rhea 13433, 13434; KEGG R02485; MetaNetX MNXR97207.
- 2 GTP → Cyclic diguanosine monophosphate + 2 Diphosphate in the cytosol. Diguanylate cyclase, encoded by k141_13_99 or k141_15_10 or k141_28_140 or k141_28_18 or k141_28_39 or k141_28_50 or k141_29_108 or k141_29_89 or k141_36_47 or k141_37_131 or k141_37_250 or k141_37_253 or k141_42_22 or k141_42_76 or k141_47_261 or k141_47_496. MetaNetX MNXR97353.
- GTP + 2 H2O → GMP + 2 H+ + 2 Phosphate in the cytosol. GTP diphosphohydrolase (EC 3.6.1.5), encoded by k141_10_29. MetaNetX MNXR100458.
- GTP + H2O + H+ → Ammonium + XTP in the cytosol. GTP amine hydrolysis (spontaneous), spontaneous (no gene). MetaNetX MNXR100459.
- H2O + XTP → H+ + Diphosphate + Xanthosine 5'-phosphate in the cytosol. Nucleoside triphosphate pyrophosphorylase (xtp) (EC 3.6.1.-, 3.6.1.66), encoded by k141_29_15 or k141_44_7. Rhea 28610, 28611; KEGG R02720; MetaNetX MNXR102051.
- GTP → 3',5'-Cyclic GMP + Diphosphate in the cytosol. Guanylate cyclase (EC 4.6.1.1, 4.6.1.2), encoded by k141_28_18 or k141_29_108 or k141_37_131 or k141_47_261 or k141_47_434 or k141_47_77. Rhea 13665, 13666; KEGG R00434; MetaNetX MNXR100463.
- 3',5'-Cyclic GMP + H2O → GMP + H+ in the cytosol. 3',5'-cyclic-nucleotide phosphodiesterase (EC 3.1.4.17, 3.1.4.35), encoded by k141_28_18 or k141_28_50 or k141_42_76 or k141_47_261 or k141_47_362. Rhea 16957, 16958; KEGG R01234; MetaNetX MNXR100078.
- 5-Phosphoguanylyl(3->5)guanosine + H2O → 2 GMP + H+ in the cytosol. Linear diguanylate phosphodiesterase, encoded by k141_28_50. MetaNetX MNXR101036.
- GDP + H2O → GMP + H+ + Phosphate in the cytosol. Nucleoside diphosphatase  GDP (EC 3.6.1.42, 3.6.1.5, 3.6.1.6), encoded by k141_47_560. Rhea 22156, 22157; KEGG R00328; MetaNetX MNXR101928.
- H2O + UDP → H+ + Phosphate + UMP in the cytosol. Nucleoside diphosphatase  UDP (EC 3.1.3.2, 3.6.1.5, 3.6.1.6, 3.6.1.9), encoded by k141_47_560. KEGG R00155; MetaNetX MNXR101931.
- ATP + GDP ⇌ ADP + GTP in the cytosol. Nucleoside-diphosphate kinase (ATP:GDP) (EC 2.7.4.6), encoded by k141_47_23 or k141_47_555. Rhea 27686, 27687; KEGG R00330; MetaNetX MNXR96119.
- ATP + UDP ⇌ ADP + UTP in the cytosol. Nucleoside-diphosphate kinase (ATP:UDP) (EC 2.7.4.6), encoded by k141_47_23 or k141_47_555. Rhea 25098, 25099; KEGG R00156; MetaNetX MNXR101935.
- H2O + UTP → H+ + Diphosphate + UMP in the cytosol. Nucleoside triphosphate pyrophosphorylase (utp) (EC 3.6.1.8, 3.6.1.9), encoded by k141_13_7 or k141_29_15 or k141_29_182. Rhea 29395, 29396; KEGG R00662; MetaNetX MNXR102055.
- Reduced thioredoxin + UTP → DUTP + H2O + Oxidized thioredoxin in the cytosol. Ribonucleoside triphosphate reductase  UTP (EC 1.17.4.2), encoded by k141_15_41 or k141_29_109 or k141_29_88 or k141_42_89 or (k141_42_89 and k141_42_90). KEGG R02023; MetaNetX MNXR104079.
- Flavodoxin (reduced) - obsolete + UTP → DUTP + Flavodoxin (oxidized) - obsolete + H2O in the cytosol. Ribonucleoside-triphosphate reductase (UTP) (flavodoxin), encoded by k141_42_89 or (k141_42_89 and k141_42_90). MetaNetX MNXR104080.
- ATP + H+ + Nicotinate D-ribonucleotide ⇌ Deamino-NAD+ + Diphosphate in the cytosol. Nicotinate-nucleotide adenylyltransferase (EC 2.7.7.1, 2.7.7.18), encoded by k141_13_58. Rhea 22860, 22861; KEGG R03005; MetaNetX MNXR101978.
- CMP + H2O → Cytidine + Phosphate in the cytosol. 5'-nucleotidase (CMP) (EC 3.1.3.5, 3.1.3.91), encoded by k141_16_75 or k141_44_14. Rhea 29367, 29368; KEGG R00511; MetaNetX MNXR102034.
- Cytidine + H2O + H+ → Ammonium + Uridine in the cytosol. Cytidine deaminase (EC 3.5.4.5), encoded by k141_30_61. Rhea 16069, 16070; KEGG R01878; MetaNetX MNXR97039.
- ATP + Cytidine → ADP + CMP + H+ in the cytosol. ATP:cytidine 5'-phosphotransferase (EC 2.7.1.213, 2.7.1.48), encoded by k141_10_10. Rhea 24674, 24675; KEGG R00513; MetaNetX MNXR97041.
- Cytidine + GTP → CMP + GDP + H+ in the cytosol. Cytidine kinase (GTP) (EC 2.7.1.213, 2.7.1.48), encoded by k141_10_10. Rhea 28162, 28163; KEGG R00517; MetaNetX MNXR97042.
- AMP + H2O → Adenosine + Phosphate in the cytosol. 5'-nucleotidase (AMP) (EC 3.1.3.5), encoded by k141_16_75 or k141_44_14. Rhea 29375, 29376; KEGG R00183; MetaNetX MNXR102037.
- Adenosine + H2O + H+ → Inosine + Ammonium in the cytosol. Adenosine deaminase (EC 3.5.4.4), encoded by k141_23_19. Rhea 24408, 24409; KEGG R01560; MetaNetX MNXR95432.
- Adenosine + ATP → ADP + AMP + H+ in the cytosol. Adenosine kinase (EC 2.7.1.20, 2.7.1.74), encoded by k141_47_23. Rhea 20824, 20825; KEGG R00185; MetaNetX MNXR95456.
- GTP + H2O → GDP + H+ + Phosphate in the cytosol. Nucleoside-triphosphatase (GTP) (EC 3.6.1.15, 3.6.1.5, 3.6.5.1, 3.6.5.2, 3.6.5.3, 3.6.5.4, 3.6.5.5, 3.6.5.6), encoded by k141_13_90 or k141_16_87 or k141_44_7 or k141_47_411 or k141_47_435 or k141_47_514 or k141_50_25 or (k141_44_7 and k141_45_1 and k141_47_335 and k141_50_25). Rhea 19669, 19670; KEGG R00335; MetaNetX MNXR102043.
- GTP + H2O → GMP + H+ + Diphosphate in the cytosol. Nucleoside triphosphate pyrophosphorylase (gtp) (EC 3.6.1.-, 3.6.1.8, 3.6.1.9), encoded by k141_29_15 or k141_29_182. Rhea 29391, 29392; KEGG R00426; MetaNetX MNXR102052.
- ATP + H2O → AMP + H+ + Diphosphate in the cytosol. Nucleoside triphosphate pyrophosphorylase (atp) (EC 3.6.1.8, 3.6.1.9), encoded by k141_29_15 or k141_29_182. Rhea 14245, 14246; KEGG R00087; MetaNetX MNXR102054.
- GTP + H2O → Guanosine + Inorganic triphosphate in the cytosol. Nucleoside triphosphate tripolyhydrolase, encoded by k141_47_205. Rhea 30559, 30560; MetaNetX MNXR102058.
- H+ + Phosphoenolpyruvate + UDP → Pyruvate + UTP in the cytosol. Pyruvate kinase(2) (EC 2.7.1.40), encoded by k141_47_232. KEGG R00659; MetaNetX MNXR103372.
- GDP + H+ + Phosphoenolpyruvate → GTP + Pyruvate in the cytosol. Pyruvate kinase(3) (EC 2.7.1.40), encoded by k141_47_232. Rhea 30295, 30296; KEGG R00430; MetaNetX MNXR100460.
- ADP + Reduced thioredoxin → DADP + H2O + Oxidized thioredoxin in the cytosol. Ribonucleoside-diphosphate reductase (ADP) (EC 1.17.4.1), encoded by k141_15_41 or k141_29_109 or k141_29_88. KEGG R02017; MetaNetX MNXR104060.
- ATP + DAMP ⇌ ADP + DADP in the cytosol. Deoxyadenylate kinase (EC 2.7.4.11, 2.7.4.13, 2.7.4.3), encoded by k141_47_23. Rhea 23100, 23101; KEGG R01547; MetaNetX MNXR96117.
- ATP + DADP ⇌ ADP + DATP in the cytosol. Nucleoside-diphosphate kinase (ATP:dADP) (EC 2.7.4.6), encoded by k141_47_23 or k141_47_555. Rhea 27674, 27675; KEGG R01137; MetaNetX MNXR101940.
- DATP + H2O + H+ → DITP(4-) + Ammonium in the cytosol. DATP amine hydrolysis (spontaneous), spontaneous (no gene). MetaNetX MNXR97174.
- DITP(4-) + H2O → DIDP; 2'-deoxyinosine-5'-diphosphate(3-) + H+ + Phosphate in the cytosol. Nucleoside-triphosphatase (dITP), encoded by k141_44_7. Rhea 30859, 30860; MetaNetX MNXR102040.
- DITP(4-) + H2O → DIMP C10H12N4O7P + H+ + Diphosphate in the cytosol. Nucleoside triphosphate pyrophosphorylase (ditp) (EC 3.6.1.-, 3.6.1.66), encoded by k141_29_15 or k141_29_182 or k141_44_7. Rhea 28342, 28343; KEGG R03531; MetaNetX MNXR102050.
- DIMP C10H12N4O7P + H2O → Deoxyinosine + Phosphate in the cytosol. 5'-nucleotidase (dIMP), no gene assigned. Rhea 29383, 29384; MetaNetX MNXR102031.
- DATP + H2O → DAMP + H+ + Diphosphate in the cytosol. Nucleoside triphosphate pyrophosphorylase (datp) (EC 3.6.1.19, 3.6.1.9), encoded by k141_29_15 or k141_29_182. Rhea 28334, 28335; MetaNetX MNXR97173.
- DAMP + H2O → Deoxyadenosine + Phosphate in the cytosol. 5'-nucleotidase (dAMP) (EC 3.1.3.5, 3.1.3.89), encoded by k141_16_75. Rhea 29371, 29372; KEGG R02088; MetaNetX MNXR102036.
- Deoxyadenosine + H2O + H+ → Deoxyinosine + Ammonium in the cytosol. Deoxyadenosine deaminase (EC 3.5.4.4), encoded by k141_23_19. Rhea 28190, 28191; KEGG R02556; MetaNetX MNXR97076.
- GDP + Reduced thioredoxin → DGDP + H2O + Oxidized thioredoxin in the cytosol. Ribonucleoside-diphosphate reductase (GDP) (EC 1.17.4.1), encoded by k141_15_41 or k141_29_109 or k141_29_88. KEGG R02019; MetaNetX MNXR104062.
- ATP + DGMP ⇌ ADP + DGDP in the cytosol. Deoxyguanylate kinase (dGMP:ATP) (EC 2.7.4.12, 2.7.4.13, 2.7.4.8), encoded by k141_47_423. Rhea 12697, 12698; KEGG R02090; MetaNetX MNXR97320.
- ATP + DGDP ⇌ ADP + DGTP in the cytosol. Nucleoside-diphosphate kinase (ATP:dGDP) (EC 2.7.4.6), encoded by k141_47_23 or k141_47_555. Rhea 27690, 27691; KEGG R01857; MetaNetX MNXR96118.
- DGTP + H2O → DGMP + H+ + Diphosphate in the cytosol. Nucleoside triphosphate pyrophosphorylase (dgtp) (EC 3.6.1.-, 3.6.1.19, 3.6.1.9), encoded by k141_29_15 or k141_29_182. Rhea 28362, 28363; KEGG R01855; MetaNetX MNXR102049.
- DGMP + H2O → Deoxyguanosine + Phosphate in the cytosol. 5'-nucleotidase (dGMP) (EC 3.1.3.5, 3.1.3.89), encoded by k141_16_75. Rhea 29379, 29380; KEGG R01968; MetaNetX MNXR102038.
- DGTP + H2O → Deoxyguanosine + Inorganic triphosphate in the cytosol. Nucleoside triphosphate tripolyhydrolase (EC 3.1.5.1), encoded by k141_47_205. Rhea 15193, 15194; KEGG R01856; MetaNetX MNXR102057.
- Reduced thioredoxin + UDP → DUDP + H2O + Oxidized thioredoxin in the cytosol. Ribonucleoside-diphosphate reductase (UDP) (EC 1.17.4.1), encoded by k141_15_41 or k141_29_109 or k141_29_15 or k141_29_88. KEGG R02018; MetaNetX MNXR104066.
- ATP + Reduced thioredoxin → DATP + H2O + Oxidized thioredoxin in the cytosol. Ribonucleoside triphosphate reductase  ATP (EC 1.17.4.2), encoded by k141_15_41 or k141_29_109 or k141_29_88 or k141_42_89 or (k141_42_89 and k141_42_90). KEGG R02014; MetaNetX MNXR104070.
- ATP + Flavodoxin (reduced) - obsolete → DATP + Flavodoxin (oxidized) - obsolete + H2O in the cytosol. Ribonucleoside-triphosphate reductase (ATP) (flavodoxin), encoded by k141_42_89 or (k141_42_89 and k141_42_90). MetaNetX MNXR104071.
- GTP + Reduced thioredoxin → DGTP + H2O + Oxidized thioredoxin in the cytosol. Ribonucleoside triphosphate reductase  GTP (EC 1.17.4.2), encoded by k141_15_41 or k141_29_109 or k141_29_88 or k141_42_89 or (k141_42_89 and k141_42_90). KEGG R02020; MetaNetX MNXR104073.
- Flavodoxin (reduced) - obsolete + GTP → DGTP + Flavodoxin (oxidized) - obsolete + H2O in the cytosol. Ribonucleoside-triphosphate reductase (GTP) (flavodoxin), encoded by k141_42_89 or (k141_42_89 and k141_42_90). MetaNetX MNXR104074.
- ATP + Thymidine → ADP + DTMP + H+ in the cytosol. Thymidine kinase (ATP:thymidine) (EC 2.7.1.145, 2.7.1.21), encoded by k141_18_34. Rhea 19129, 19130; KEGG R01567; MetaNetX MNXR104885.

Genes: k141_23_19, k141_29_156, k141_29_41, k141_47_23, k141_47_423, k141_13_20, k141_47_332, k141_16_9, k141_29_187, k141_30_47, k141_29_1, k141_29_196, k141_47_560, k141_37_218, k141_37_285, k141_30_61, k141_10_10, k141_28_117, k141_47_482, k141_16_25, k141_13_99, k141_15_10, k141_28_140, k141_28_18, k141_28_39, k141_28_50, k141_29_108, k141_29_89, k141_36_47, k141_37_131, k141_37_250, k141_37_253, k141_42_22, k141_42_76, k141_47_261, k141_47_496, k141_18_34, k141_47_502, k141_29_15, k141_29_182, k141_47_539, k141_10_29, k141_47_434, k141_47_77, k141_47_506, k141_29_10, k141_47_555, k141_13_58, k141_16_75, k141_44_14, k141_13_90, k141_47_435, k141_44_7, k141_16_87, k141_47_411, k141_47_514, k141_50_25, k141_45_1, k141_47_335, k141_37_145, k141_37_358, k141_13_7, k141_47_205, k141_47_362, k141_16_2, k141_47_232, k141_12_63, k141_15_41, k141_29_109, k141_29_88, k141_42_89, k141_42_90, k141_13_132, k141_47_393, k141_12_61, k141_16_24, k141_13_83

Subsystem: Nucleotide Salvage Pathway